Path2Models BMID000000140953: Lipoic acid metabolism
Organism: Ralstonia solanacearum CFBP2957
4 reactions and 2 genes.
The model assigns no subsystems; reactions are grouped by the KEGG pathway of their KEGG reaction, so a group may be only a fragment of its pathway. Arrows are two-way because the pipeline did not curate directions.

1. protein N6-(octanoyl)lysine:sulfur sulfurtransferase (MNXR60506_i), EC 2.8.1.8
   2 5'-deoxyadenosine + 2 L-methionine zwitterion + a [lipoyl-carrier protein] N6-lipoyl-L-lysine <=> 2 S-adenosyl-L-methionine + Protein N6-(octanoyl)lysine + 2 a sulfur acceptor  (intracellular)
   Genes: RCFBP_21165
   KEGG R07767

2. octanoyl-[acp]:protein N6-octanoyltransferase (MNXR48828_i), EC 2.3.1.181
   apoprotein + octanoyl-[acyl-carrier protein] <=> Protein N6-(octanoyl)lysine + holo-[acyl-carrier protein]  (intracellular)
   Genes: RCFBP_21164
   KEGG R07766

3. lipoyl-[acp]:protein N6-lipoyltransferase (MNXR60508_i), EC 2.3.1.181
   holo-[acyl-carrier protein] + a [lipoyl-carrier protein] N6-lipoyl-L-lysine <=> Lipoyl-[acp] + apoprotein  (intracellular)
   Genes: RCFBP_21164
   KEGG R07769

4. octanoyl-[acp]:sulfur sulfurtransferase (MNXR60507_i), EC 2.8.1.8
   2 5'-deoxyadenosine + 2 L-methionine zwitterion + Lipoyl-[acp] <=> 2 S-adenosyl-L-methionine + 2 a sulfur acceptor + octanoyl-[acyl-carrier protein]  (intracellular)
   Genes: RCFBP_21165
   KEGG R07768